Thiamine metabolism in Enterococcus faecalis Merz96
Subsystem of AGORA2 Enterococcus faecalis Merz96, a genome-scale metabolic model of Enterococcus faecalis Merz96, version 2.01. It holds 10 reactions and 19 genes.

reaction | equation | compartment | EC | gene rule | PMID
tRNA uracil 4-sulfurtransferase | Adenylyl-[ThiS protein] + S-sulfanylcysteine-[IscS protein] + Nicotinamide adenine dinucleotide phosphate - reduced <-> AMP + HS-[IscS protein] + Nicotinamide adenine dinucleotide phosphate + Thiocarboxy-[ThiS protein] | cytosol | - | 565645.4.739_15.peg | -
thiazole phosphate synthesis | ATP + L-cysteine + 1-deoxy-D-xylulose 5-phosphate + L-tyrosine -> 4-Hydroxy-benzyl alcohol + 4-Methyl-5-(2-phosphoethyl)-thiazole + L-alanine + AMP + Carbon dioxide + Water + proton + Diphosphate | cytosol | - | unknown genes and (WP_002360007.1 or EFGG_RS14740 or WP_002356959.1 or WP_002368984.1 or EFGG_RS16265) and unknown genes | -
thiamine-phosphate diphosphorylase | 2-Methyl-4-amino-5-hydroxymethylpyrimidine diphosphate + 4-Methyl-5-(2-phosphoethyl)-thiazole + proton -> Diphosphate + Thiamin monophosphate | cytosol | 2.5.1.3 | EFGG_RS13665 | -
thiamine-phosphate kinase | ATP + Thiamin monophosphate -> ADP + Thiamine diphosphate | cytosol | 2.7.4.16 | EFGG_RS09030 or WP_002355777.1 | -
Thiamine-phosphate diphosphorylase | 2-Methyl-4-amino-5-hydroxymethylpyrimidine diphosphate + 4-Methyl-5-[2-(phosphonooxy)ethyl]-1,3-thiazole-2-carboxylate + 2 proton <-> Carbon dioxide + Diphosphate + Thiamin monophosphate | cytosol | - | 565645.4.1699_5.peg | -
Thiamin Pyrophosphokinase (Ec 2.7.6.2) | ATP + Thiamin -> AMP + proton + Thiamine diphosphate | cytosol | 2.7.6.2 | EFGG_RS11180 | -
thiaminase | Water + Thiamin -> 4-Amino-5-hydroxymethyl-2-methylpyrimidine + 4-Methyl-5-(2-hydroxyethyl)-thiazole + proton | cytosol | 3.5.99.2 | EFGG_RS13710 or (EFGG_RS07145 or EFGG_RS07220 or WP_002355352.1) | -
hydroxymethylpyrimidine kinase (ATP) | 4-Amino-5-hydroxymethyl-2-methylpyrimidine + ATP -> 4-Amino-2-methyl-5-phosphomethylpyrimidine + ADP + proton | cytosol | 2.7.1.49 | EFGG_RS13670 | -
phosphomethylpyrimidine kinase | 4-Amino-2-methyl-5-phosphomethylpyrimidine + ATP -> 2-Methyl-4-amino-5-hydroxymethylpyrimidine diphosphate + ADP | cytosol | 2.7.4.7 | 565645.4.1700_18.peg | -
hydroxyethylthiazole kinase | 4-Methyl-5-(2-hydroxyethyl)-thiazole + ATP -> 4-Methyl-5-(2-phosphoethyl)-thiazole + ADP + proton | cytosol | 2.7.1.50 | EFGG_RS13660 or WP_002368793.1 | -